AGORA2 Salmonella enterica subsp enterica serovar Heidelberg str 41579: Beta-alanine metabolism
Organism: Salmonella enterica subsp enterica serovar Heidelberg str 41579
9 reactions and 17 genes.

reaction | equation | compartment | EC | gene rule | PMID
1, 3-Diaminopropane:Oxygen Oxidoreductase (Deaminating) | trimethylenediaminium + Water + O2 → beta-Aminopropion aldehyde + Hydrogen peroxide + Ammonium | cytosol | - | WP_001094307.1 | -
Beta-Aminopropion Aldehyde:NAD+ Oxidoreductase | beta-Aminopropion aldehyde + Water + Nicotinamide adenine dinucleotide → beta-alanine + 2 proton + Nicotinamide adenine dinucleotide - reduced | cytosol | - | WP_000153505.1 or SEEH1579_RS44745 or WP_000183988.1 or WP_001097680.1 | -
beta-Alanyl-N(pai)-methyl-L-histidine hydrolase | Anserine + Water ⇌ 3-Methylhistidine + beta-alanine | cytosol | - | WP_000444529.1 | -
N-(D-1-carboxyethyl)-beta-alanine:NAD+ oxidoreductase(beta-alanine-forming) | beta-Alanopine + Water + Nicotinamide adenine dinucleotide ⇌ beta-alanine + proton + Nicotinamide adenine dinucleotide - reduced + Pyruvate | cytosol | - | WP_000624379.1 or SEEH1579_RS45480 | -
N-Acetyl-beta-alanine amidohydrolase | Water + N-Acetyl-beta-alanine ⇌ Acetate + beta-alanine | cytosol | - | SEEH1579_RS27520 or WP_000271184.1 | -
Aminobutyraldehyde Dehydrogenase | 4-Aminobutanal + Water + Nicotinamide adenine dinucleotide → 4-Aminobutanoate + 2 proton + Nicotinamide adenine dinucleotide - reduced | cytosol | 1.2.1.-, 1.2.1.19, 1.2.1.3 | (WP_000183988.1 or WP_001097680.1 or WP_000153505.1 or SEEH1579_RS44745) or SEEH1579_RS36280 or (WP_000799940.1 or SEEH1579_RS41860 or WP_001289138.1) | -
4-Aminobutyraldehyde:nad[c]+ oxidoreductase | 4-Aminobutanal + Water + Nicotinamide adenine dinucleotide phosphate ⇌ 4-Aminobutanoate + 2 proton + Nicotinamide adenine dinucleotide phosphate - reduced | cytosol | 1.2.1.3 | WP_000183988.1 or WP_001097680.1 or SEEH1579_RS44745 or WP_000153505.1 | -
Aspartate 1-Decarboxylase | L-aspartate + proton → beta-alanine + Carbon dioxide | cytosol | 4.1.1.11, 4.1.1.15 | 1124937.3.4437.peg | -
beta-Alanyl-CoA cmmonia-lyase | beta-Alanyl-CoA ⇌ proton + Ammonium + acryloyl-CoA(4-) | cytosol | - | WP_001230045.1 or SEEH1579_RS31030 | -

Genes: WP_001094307.1, WP_000183988.1, WP_001097680.1, WP_000153505.1, SEEH1579_RS44745, SEEH1579_RS36280, WP_000799940.1, SEEH1579_RS41860, WP_001289138.1, 1124937.3.4437.peg, WP_001230045.1, SEEH1579_RS31030, WP_000444529.1, WP_000624379.1, SEEH1579_RS45480, SEEH1579_RS27520, WP_000271184.1